One subsystem of 573.0 (lanl/friendlyNets), a genome-scale metabolic model of Klebsiella pneumoniae: 3 reactions and 3 genes.
The model file names no subsystems; reactions are grouped by the subsystem or pathway that their identifiers have in BiGG, VMH, KEGG or MetaCyc, so a group may be only a fragment of its pathway.

- ATP + L-Alanine + UDP-MurNAc -> UDP-N-acetylmuramoyl-L-alanine + ADP + Phosphate + H+ in the cytosol. UDP-N-acetylmuramate:L-alanine ligase (ADP-forming) (EC 6.3.2.8), encoded by WP_004145947.1.
- D-Glutamate + ATP + UDP-N-acetylmuramoyl-L-alanine -> ADP + Phosphate + H+ + UDP-N-acetylmuramoyl-L-alanyl-D-glutamate in the cytosol. UDP-N-acetylmuramoyl-L-alanine:D-glutamate ligase(ADP-forming) (EC 6.3.2.9), encoded by WP_004151364.1.
- L-Glutamate <-> D-Glutamate in the cytosol. glutamate racemase (EC 5.1.1.3), encoded by WP_002883026.1.

Genes: WP_004145947.1, WP_004151364.1, WP_002883026.1

Subsystem: D-Glutamine and D-glutamate metabolism